Path2Models BMID000000142293: Biotin metabolism
Organism: Streptococcus pneumoniae gamPNI0373
8 reactions and 5 genes.
The model assigns no subsystems; reactions are grouped by the KEGG pathway of their KEGG reaction, so a group may be only a fragment of its pathway. Arrows are two-way because the pipeline did not curate directions.

reaction | equation | compartment | EC | gene rule | PMID
MNXR48741_i: Biotinyl-5'-AMP:apo-[carboxylase] ligase (AMP-forming) | H(+) + AMP + Holo-[carboxylase] <-> biotinyl-5'-AMP + Apo-[carboxylase] | intracellular | 6.3.4.10, 6.3.4.11, 6.3.4.15, 6.3.4.9 | HMPREF1038_01872 | -
MNXR934_i: biotin:CoA ligase (AMP-forming) | H(+) + ATP + biotin <-> diphosphate(3-) + biotinyl-5'-AMP | intracellular | 6.2.1.11, 6.3.4.10, 6.3.4.11, 6.3.4.15, 6.3.4.9 | HMPREF1038_01872 | -
MNXR61368_i: 3-hydroxyglutaryl-[acp]-methyl-ester:NADP+ oxidoreductase | H(+) + NADPH + 3-Ketoglutaryl-[acp] methyl ester <-> NADP(+) + 3-Hydroxyglutaryl-[acp] methyl ester | intracellular | 1.1.1.100 | HMPREF1038_00465 or HMPREF1038_00803 | -
MNXR61369_i: 3-hydroxyglutaryl-[acp]-methyl-ester hydro-lyase | H2O + Enoylglutaryl-[acp] methyl ester <-> 3-Hydroxyglutaryl-[acp] methyl ester | intracellular | 4.2.1.59 | HMPREF1038_00468 | -
MNXR61372_i: 3-hydroxypimeloyl-[acp]-methyl-ester:NADP+ oxidoreductase | H(+) + NADPH + 3-Ketopimeloyl-[acp] methyl ester <-> NADP(+) + 3-Hydroxypimeloyl-[acp] methyl ester | intracellular | 1.1.1.100 | HMPREF1038_00465 or HMPREF1038_00803 | -
MNXR61373_i: 3-hydroxypimeloyl-[acp]-methyl-ester hydro-lyase | H2O + Enoylpimeloyl-[acp] methyl ester <-> 3-Hydroxypimeloyl-[acp] methyl ester | intracellular | 4.2.1.59 | HMPREF1038_00468 | -
MNXR61371_i: glutaryl-[acp]-methyl-ester:malonyl-[acyl-carrier protein] C-acyltransferase (decarboxylating) | CO(2) + holo-[acyl-carrier protein] + 3-Ketopimeloyl-[acp] methyl ester <-> carboxyacetyl-[acyl-carrier protein] + Glutaryl-[acp] methyl ester | intracellular | 2.3.1.179, 2.3.1.41 | HMPREF1038_00466 | -
MNXR61367_i: malonyl-[acyl-carrier protein]-methyl-ester:malonyl-[acyl-carrier protein] C-acyltransferase | CO(2) + holo-[acyl-carrier protein] + 3-Ketoglutaryl-[acp] methyl ester <-> carboxyacetyl-[acyl-carrier protein] + Malonyl-[acp] methyl ester | intracellular | 2.3.1.179, 2.3.1.41 | HMPREF1038_00466 | -

Genes: HMPREF1038_01872, HMPREF1038_00465, HMPREF1038_00803, HMPREF1038_00468, HMPREF1038_00466